Pathway: Biosynthesis of nucleotide sugars - Halogeometricum borinquense
KEGG pathway hbo01250
Organism: Halogeometricum borinquense (Prokaryotes > Archaea > Methanobacteriota > Halogeometricum)
Genes are placed on KEGG's reference pathway by orthology. The organism may not use every step.
Class: Pathway map

## dTDP-L-Rha biosynthesis, Glc-1P => dTDP-L-Rha (module M00793, complete in this genome)
1. D-Glucose 1-phosphate => dTDP-glucose. dTTP + D-Glucose 1-phosphate <=> Diphosphate + dTDP-glucose (R02328, EC 2.7.7.24). Catalysed by glucose-1-phosphate thymidylyltransferase: Hbor_17040, Hbor_22650, Hbor_31500, Hbor_31610, Hbor_36550, Hbor_36630; UDP-N-acetylglucosamine diphosphorylase / glucose-1-phosphate thymidylyltransferase / UDP-N-acetylgalactosamine diphosphorylase / glucosamine-1-phosphate N-acetyltransferase / galactosamine-1-phosphate N-acetyltransferase: Hbor_36520.
2. dTDP-glucose => dTDP-4-oxo-6-deoxy-D-glucose. dTDP-glucose <=> dTDP-4-oxo-6-deoxy-D-glucose + H2O (R06513, EC 4.2.1.46). Catalysed by dTDP-glucose 4,6-dehydratase: Hbor_31470.
3. dTDP-4-oxo-6-deoxy-D-glucose <=> dTDP-4-dehydro-beta-L-rhamnose (R06514, EC 5.1.3.13). Catalysed by dTDP-4-dehydrorhamnose 3,5-epimerase: Hbor_31510.
4. dTDP-4-dehydro-beta-L-rhamnose => dTDP-L-rhamnose. dTDP-L-rhamnose + NADP+ <=> dTDP-4-dehydro-beta-L-rhamnose + NADPH + H+ (R02777, EC 1.1.1.133). Catalysed by dTDP-4-dehydrorhamnose reductase: Hbor_31480.

## UDP-GlcNAc biosynthesis, prokaryotes, Fru-6P => UDP-GlcNAc (module M00909, complete in this genome)
1. D-Fructose 6-phosphate => D-Glucosamine 6-phosphate. L-Glutamine + D-Fructose 6-phosphate <=> L-Glutamate + D-Glucosamine 6-phosphate (R00768, EC 2.6.1.16). Catalysed by glutamine---fructose-6-phosphate transaminase (isomerizing): Hbor_36540.
2. D-Glucosamine 6-phosphate => alpha-D-Glucosamine 1-phosphate. alpha-D-Glucosamine 1-phosphate <=> D-Glucosamine 6-phosphate (R02060, EC 5.4.2.10). Catalysed by phosphoglucosamine mutase: Hbor_36640.
3. alpha-D-Glucosamine 1-phosphate => N-Acetyl-alpha-D-glucosamine 1-phosphate. Acetyl-CoA + alpha-D-Glucosamine 1-phosphate <=> CoA + N-Acetyl-alpha-D-glucosamine 1-phosphate (R05332, EC 2.3.1.157). Catalysed by UDP-N-acetylglucosamine diphosphorylase / glucose-1-phosphate thymidylyltransferase / UDP-N-acetylgalactosamine diphosphorylase / glucosamine-1-phosphate N-acetyltransferase / galactosamine-1-phosphate N-acetyltransferase: Hbor_36520.
4. N-Acetyl-alpha-D-glucosamine 1-phosphate => UDP-N-acetyl-alpha-D-glucosamine. UTP + N-Acetyl-alpha-D-glucosamine 1-phosphate <=> Diphosphate + UDP-N-acetyl-alpha-D-glucosamine (R00416, EC 2.7.7.23). Catalysed by UDP-N-acetylglucosamine diphosphorylase / glucose-1-phosphate thymidylyltransferase / UDP-N-acetylgalactosamine diphosphorylase / glucosamine-1-phosphate N-acetyltransferase / galactosamine-1-phosphate N-acetyltransferase: Hbor_36520.

## UDP-ManNAcA biosynthesis, UDP-GlcNAc => UDP-ManNAcA (module M01014, complete in this genome)
1. UDP-N-acetyl-alpha-D-glucosamine <=> UDP-N-acetyl-D-mannosamine (R00420, EC 5.1.3.14). Catalysed by UDP-N-acetylglucosamine 2-epimerase (non-hydrolysing): Hbor_36600.
2. UDP-N-acetyl-D-mannosamine => UDP-N-acetyl-D-mannosaminouronate. UDP-N-acetyl-D-mannosamine + 2 NAD+ + H2O <=> UDP-N-acetyl-D-mannosaminouronate + 2 NADH + 2 H+ (R03317, EC 1.1.1.336). Catalysed by UDP-N-acetyl-D-mannosaminuronic acid dehydrogenase: Hbor_36610.

## UDP-GalNAc biosynthesis, Fru-6P => UDP-GalNAc (module M01002, partly present)
1. D-Fructose 6-phosphate => D-Glucosamine 6-phosphate. Reaction R00768 (Hbor_36540), as in step 1 of module M00909.
2. D-Glucosamine 6-phosphate <=> D-Galactosamine 6-phosphate. Reaction R12220. No gene is listed for this step.
3. D-Galactosamine 6-phosphate => alpha-D-Galactosamine 1-phosphate. Reaction R12221. No gene is listed for this step.
4. alpha-D-Galactosamine 1-phosphate => N-Acetyl-alpha-D-galactosamine 1-phosphate. Acetyl-CoA + alpha-D-Galactosamine 1-phosphate <=> CoA + N-Acetyl-alpha-D-galactosamine 1-phosphate (R12242, EC 2.3.1.276). Catalysed by UDP-N-acetylglucosamine diphosphorylase / glucose-1-phosphate thymidylyltransferase / UDP-N-acetylgalactosamine diphosphorylase / glucosamine-1-phosphate N-acetyltransferase / galactosamine-1-phosphate N-acetyltransferase: Hbor_36520.
5. N-Acetyl-alpha-D-galactosamine 1-phosphate => UDP-N-acetyl-D-galactosamine. UTP + N-Acetyl-alpha-D-galactosamine 1-phosphate <=> Diphosphate + UDP-N-acetyl-D-galactosamine (R10183, EC 2.7.7.83). Catalysed by UDP-N-acetylglucosamine diphosphorylase / glucose-1-phosphate thymidylyltransferase / UDP-N-acetylgalactosamine diphosphorylase / glucosamine-1-phosphate N-acetyltransferase / galactosamine-1-phosphate N-acetyltransferase: Hbor_36520.

## UDP-Glc biosynthesis, Glc => UDP-Glc (module M00549, partly present)
1. alpha-D-Glucose => alpha-D-Glucose 6-phosphate. ATP + alpha-D-Glucose <=> ADP + alpha-D-Glucose 6-phosphate (R01786, EC 2.7.1.2). Catalysed by glucokinase: Hbor_27880.
2. alpha-D-Glucose 6-phosphate => D-Glucose 1-phosphate. D-Glucose 1-phosphate <=> alpha-D-Glucose 6-phosphate (R00959, EC 5.4.2.2). Catalysed by phosphomannomutase / phosphoglucomutase: Hbor_02570.
3. D-Glucose 1-phosphate => UDP-glucose. Reaction R00289. No gene is listed for this step.

## UDP-Xyl/L-Ara biosynthesis, UDP-Glc => UDP-Xyl => UDP-L-Ala (module M00997, partly present)
1. UDP-glucose => UDP-glucuronate. UDP-glucose + H2O + 2 NAD+ <=> UDP-glucuronate + 2 NADH + 2 H+ (R00286, EC 1.1.1.22). Catalysed by UDPglucose 6-dehydrogenase: Hbor_16990.
2. UDP-glucuronate => UDP-D-xylose. UDP-glucuronate <=> UDP-D-xylose + CO2 (R01384, EC 4.1.1.35). Catalysed by UDP-glucuronate decarboxylase: Hbor_17030.
3. UDP-D-xylose <=> UDP-L-arabinose. Reaction R01473. No gene is listed for this step.

## GDP-Man biosynthesis, Man => GDP-Man (module M01015, partly present)
1. D-Mannose => D-Mannose 6-phosphate. Reaction R01326. No gene is listed for this step.
2. D-Mannose 6-phosphate <=> D-Mannose 1-phosphate (R01818, EC 5.4.2.8). Catalysed by phosphomannomutase / phosphoglucomutase: Hbor_02570.
3. D-Mannose 1-phosphate => GDP-mannose. GTP + D-Mannose 1-phosphate <=> Diphosphate + GDP-mannose (R00885, EC 2.7.7.13). Catalysed by mannose-1-phosphate guanylyltransferase: Hbor_28790.

## Further reactions
  CDP-3,6-dideoxy-D-glucose <=> CDP-3,6-dideoxy-D-mannose (R04266, EC 5.1.3.10). Catalysed by CDP-paratose 2-epimerase: Hbor_17010.
  UDP-glucose <=> UDP-alpha-D-galactose (R00291, EC 5.1.3.2). Catalysed by UDP-glucose 4-epimerase: Hbor_16500, Hbor_20690, Hbor_31640.
  dTDP-6-deoxy-beta-L-talose <=> dTDP-L-rhamnose (R10279, EC 5.1.3.25). Catalysed by dTDP-L-rhamnose 4-epimerase: Hbor_17020.
  alpha-D-Glucose 6-phosphate <=> D-Fructose 6-phosphate (R13199, EC 5.3.1.9). Catalysed by glucose-6-phosphate isomerase: Hbor_05630.
  D-Fructose => D-Fructose 6-phosphate. ATP + D-Fructose <=> ADP + D-Fructose 6-phosphate (R00760, EC 2.7.1.4). Catalysed by fructokinase: Hbor_20400.

## Modules complete in this genome
  dTDP-L-Rha biosynthesis, Glc-1P => dTDP-L-Rha (M00793)
  UDP-GlcNAc biosynthesis, prokaryotes, Fru-6P => UDP-GlcNAc (M00909)
  UDP-ManNAcA biosynthesis, UDP-GlcNAc => UDP-ManNAcA (M01014)
